One subsystem of 997873.77 (emmamglass/PATHGENN), a genome-scale metabolic model of Bacteroides caccae CL03T12C61: 3 reactions and 4 genes.
The model file names no subsystems; reactions are grouped by the subsystem or pathway that their identifiers have in BiGG, VMH, KEGG or MetaCyc, so a group may be only a fragment of its pathway.
Identifiers like bdo:EL88_08185 are KEGG genes, often of other species, which seem to stand in for this genome's matching genes.

reaction | equation | compartment | EC | gene rule | PMID
octanoyl-[acp]:protein N6-octanoyltransferase | Apoprotein + Octanoyl-ACP <-> Protein N6-(octanoyl)lysine + ACP + H+ | cytosol | 2.3.1.181 | bdo:EL88_08185 or bcac:CGC64_11715 or pah:Poras_1205 | -
ATP:lipoate adenylyltransferase | (R)-Lipoic acid + ATP -> PPi + Lipoyl-AMP | cytosol | 2.7.7.63 | bcac:CGC64_10210 | -
rxn07585 | Lipoyl-AMP + Apoprotein <-> AMP + 2 H+ + Protein N6-(lipoyl)lysine | cytosol | 2.7.7.63 | bcac:CGC64_10210 | -

Genes: bdo:EL88_08185, bcac:CGC64_11715, pah:Poras_1205, bcac:CGC64_10210

Subsystem: Lipoic acid metabolism